Pathway: Nitrotoluene degradation - Burkholderia cenocepacia DWS 37E-2
KEGG pathway bcew00633
Organism: Burkholderia cenocepacia DWS 37E-2 (Prokaryotes > Bacteria > Betaproteobacteria > Burkholderia)
Projected from a reference pathway through KEGG orthologs, so not all of it need apply to this organism.
Only part of this genome's gene assignments is listed here.
Class: Metabolism > Xenobiotics biodegradation and metabolism

Reactions:
* Trinitrotoluene => 4-Hydroxylamino-2,6-dinitrotoluene. Trinitrotoluene + 2 NADPH + 2 H+ <=> 4-Hydroxylamino-2,6-dinitrotoluene + 2 NADP+ + H2O (R08014, EC 1.-.-.-). Catalysed by nitroreductase / dihydropteridine reductase: nfnB (DM40_5401).
* Trinitrotoluene => 4-Hydroxylamino-2,6-dinitrotoluene. Trinitrotoluene + 2 NADH + 2 H+ <=> 4-Hydroxylamino-2,6-dinitrotoluene + 2 NAD+ + H2O (R08017, EC 1.-.-.-). Catalysed by nitroreductase / dihydropteridine reductase: nfnB.
* Trinitrotoluene => 2-Hydroxylamino-4,6-dinitrotoluene. Trinitrotoluene + 2 NADH + 2 H+ <=> 2-Hydroxylamino-4,6-dinitrotoluene + 2 NAD+ + H2O (R08042, EC 1.-.-.-). Catalysed by nitroreductase / dihydropteridine reductase: nfnB.
